One subsystem of AGORA2 Escherichia coli 2722950, a genome-scale metabolic model of Escherichia coli 2722950, version 2.01: 204 reactions and 73 genes (part 1 of 2).

1. CDPcholine:1-alkenyl-2-acylglycerol cholinephosphotransferase
   1-Alkenyl-2-acylglycerol + CDPcholine <=> Choline plasmalogen + CMP + H+  (cytosol)
   Genes: WP_001297350.1

2. Acetyl-CoA:1-alkyl-sn-glycero-3-phosphate 2-O-acetyltransferase
   1-alkyl-sn-glycerol 3-phosphate(1-) + Acetyl-CoA + H+ <=> 2-Acetyl-1-alkyl-sn-glycero-3-phosphate + CoA  (cytosol)
   Genes: WP_001413361.1 or EC2722950_RS10570

3. 14-methyl-hexa-decanoyl-ACP[acyl-carrier-protein] transferase, EC 2.3.1.180
   14-methyl-hexa-decanoyl-ACP + CoA <=> acyl carrier protein + fa12coa,Anteiso-C17:0 CoA Anteisoheptadecanoyl-CoA  (cytosol)
   Genes: EC2722950_RS07350
   MetaNetX MNXR53361

4. 2-methylbutanoyl-CoA[acyl-carrier-protein] transferase, EC 2.3.1.180
   2-methylbutanoyl-CoA(4-) + acyl carrier protein <=> 2-methylbutanoyl-ACP,2-methylbutyryl-ACP + CoA  (cytosol)
   Genes: EC2722950_RS07350
   MetaNetX MNXR53357

5. 12-methyl-tetra-decanoyl-ACP[acyl-carrier-protein] transferase, EC 2.3.1.180
   12-methyl-tetra-decanoyl-ACP + CoA <=> acyl carrier protein + fa4coa,Anteiso-C15:0 CoA Anteisopentadecanoyl-CoA  (cytosol)
   Genes: EC2722950_RS07350
   MetaNetX MNXR53360

6. 2-methylpropionyl-CoA[acyl-carrier-protein] transferase, EC 2.3.1.180
   acyl carrier protein + isobutyryl-CoA(4-) <=> 2-methylpropionyl-ACP,isobutyryl-ACP + CoA  (cytosol)
   Genes: EC2722950_RS07350
   MetaNetX MNXR53359

7. 14-methyl-pentadecanoyl-ACP[acyl-carrier-protein] transferase, EC 2.3.1.180
   14-methyl-pentadecanoyl-ACP + CoA <=> acyl carrier protein + fa6coa,Iso-C16:0 CoA Isohexadecanoyl-CoA  (cytosol)
   Genes: EC2722950_RS07350
   MetaNetX MNXR53365

8. 15-methyl-hexa-decanoyl-ACP[acyl-carrier-protein] transferase, EC 2.3.1.180
   15-methyl-hexa-decanoyl-ACP + CoA <=> acyl carrier protein + fa11coa, Iso-C17:0 CoA Isoheptadecanoyl-CoA  (cytosol)
   Genes: EC2722950_RS07350
   MetaNetX MNXR53363

9. 13-methyl-tetra-decanoyl-ACP[acyl-carrier-protein] transferase, EC 2.3.1.180
   13-methyl-tetra-decanoyl-ACP + CoA <=> acyl carrier protein + fa3coa,Iso-C15:0 CoA Isopentadecanoyl-CoA  (cytosol)
   Genes: EC2722950_RS07350
   MetaNetX MNXR53362

10. 12-methyl-tridecanoyl-ACP[acyl-carrier-protein] transferase, EC 2.3.1.180
   12-methyl-tridecanoyl-ACP + CoA <=> acyl carrier protein + fa1coa,Iso-C14:0 CoA Isotetradecanoyl-CoA  (cytosol)
   Genes: EC2722950_RS07350
   MetaNetX MNXR53364

11. 3-methylbutanoyl-CoA[acyl-carrier-protein] transferase, EC 2.3.1.180
   acyl carrier protein + Isovaleryl-CoA <=> 3-methylbutanoyl-ACP,isovaleryl-ACP + CoA  (cytosol)
   Genes: EC2722950_RS07350
   MetaNetX MNXR53358

12. hexadecanoyl-ACP[acyl-carrier-protein] transferase, EC 2.3.1.180
   CoA + Palmitoyl-ACP (n-C16:0ACP) <=> acyl carrier protein + Palmitoyl-CoA (n-C16:0CoA)  (cytosol)
   Genes: EC2722950_RS07350
   MetaNetX MNXR78083

13. stearyl-ACP[acyl-carrier-protein] transferase, EC 2.3.1.180
   CoA + Octadecanoyl-ACP (n-C18:0ACP) <=> acyl carrier protein + Stearoyl-CoA (n-C18:0CoA)  (cytosol)
   Genes: EC2722950_RS07350
   MetaNetX MNXR53368

14. tetradecanoyl-ACP[acyl-carrier-protein] transferase, EC 2.3.1.180
   CoA + Myristoyl-ACP (n-C14:0ACP) <=> acyl carrier protein + Tetradecanoyl-CoA (n-C14:0CoA)  (cytosol)
   Genes: EC2722950_RS07350
   MetaNetX MNXR53366

15. myristoyl-1-acylglycerol-3-phosphate O-acyltransferase, EC 2.3.1.51
   1-tetradecanoyl-sn-glycerol 3-phosphate + Tetradecanoyl-CoA (n-C14:0CoA) => CoA + 1,2-ditetradecanoyl-sn-glycerol 3-phosphate  (cytosol)
   Genes: EC2722950_RS17865 or WP_000965722.1
   MetaNetX MNXR94333

16. CDP-diacylglycerol synthetase (n-C14:0), EC 2.7.7.41
   CTP + H+ + 1,2-ditetradecanoyl-sn-glycerol 3-phosphate => CDP-1,2-ditetradecanoylglycerol + Diphosphate  (cytosol)
   Genes: EC2722950_RS08785 or WP_000922446.1 or EC2722950_RS02170
   MetaNetX MNXR82152

17. CDP-Diacylglycerol pyrophostatase (n-C14:0), EC 3.6.1.26
   CDP-1,2-ditetradecanoylglycerol + H2O => CMP + 2 H+ + 1,2-ditetradecanoyl-sn-glycerol 3-phosphate  (cytosol)
   Genes: WP_001326656.1 or EC2722950_RS22505
   MetaNetX MNXR81884

18. Phosphatidylglycerol synthase (n-C14:0), EC 2.7.8.5
   CDP-1,2-ditetradecanoylglycerol + Glycerol 3-phosphate => CMP + H+ + Phosphatidylglycerophosphate (ditetradecanoyl, n-C14:0)  (cytosol)
   Genes: EC2722950_RS11725 or WP_001413418.1 or EC2722950_RS08780
   MetaNetX MNXR69693

19. phosphatidylglycerol phosphate phosphatase (n-C14:0), EC 3.1.3.27
   H2O + Phosphatidylglycerophosphate (ditetradecanoyl, n-C14:0) => Phosphatidylglycerol (ditetradecanoyl, n-C14:0) + phosphate  (cytosol)
   Genes: (EC2722950_RS03605 or WP_000154044.1) or (EC2722950_RS08230 or WP_001256538.1)
   MetaNetX MNXR94243

20. myristoyl-cardiolipin synthase, EC 2.7.8.-
   2 Phosphatidylglycerol (ditetradecanoyl, n-C14:0) <=> cardiolipin (tetratetradecanoyl, n-C14:0) + Glycerol  (cytosol)
   Genes: EC2722950_RS08060 or EC2722950_RS05750
   MetaNetX MNXR94338

21. palmitoyl-cardiolipin synthase, EC 2.7.8.-
   2 Phosphatidylglycerol (dihexadecanoyl, n-C16:0) <=> cardiolipin (tetrahexadecanoyl, n-C16:0) + Glycerol  (cytosol)
   Genes: EC2722950_RS05750 or EC2722950_RS08060
   MetaNetX MNXR80553

22. stearoyl-cardiolipin synthase, EC 2.7.8.-
   2 Phosphatidylglycerol (dioctadecanoyl, n-C18:0) <=> cardiolipin (tetraoctadecanoyl, n-C18:0) + Glycerol  (cytosol)
   Genes: EC2722950_RS05750 or EC2722950_RS08060
   MetaNetX MNXR80555

23. anteisopentadecanoyl-cardiolipin synthase, EC 2.7.8.-
   2 Phosphatidylglycerol (12-methyl-tetradecanoyl, anteiso-C15) <=> cardiolipin (12-methyl-tetradecanoyl, anteiso-C15) + Glycerol  (cytosol)
   Genes: EC2722950_RS05750 or EC2722950_RS08060
   MetaNetX MNXR80560

24. anteisoheptadecanoyl-cardiolipin synthase, EC 2.7.8.-
   2 Phosphatidylglycerol (14-methyl-hexadecanoyl, anteiso-C17) <=> cardiolipin (14-methyl-hexadecanoyl, anteiso-C17) + Glycerol  (cytosol)
   Genes: EC2722950_RS08060 or EC2722950_RS05750
   MetaNetX MNXR80557

25. isotetradecanoyl-cardiolipin synthase, EC 2.7.8.-
   2 Phosphatidylglycerol (12-methyltridecanoyl, iso-C14) <=> cardiolipin (12-methyl-tridecanoyl, iso-C14) + Glycerol  (cytosol)
   Genes: EC2722950_RS05750 or EC2722950_RS08060
   MetaNetX MNXR80558

26. isopentadecanoyl-cardiolipin synthase, EC 2.7.8.-
   2 Phosphatidylglycerol (13-methyltetradecanoyl, iso-C15) <=> cardiolipin (13-methyl-tetradecanoyl, iso-C15) + Glycerol  (cytosol)
   Genes: EC2722950_RS08060 or EC2722950_RS05750
   MetaNetX MNXR80559

27. isohexadecanoyl-cardiolipin synthase, EC 2.7.8.-
   2 Phosphatidylglycerol (14-methylpentadecanoyl, iso-C16) <=> cardiolipin (14-methyl-pentadecanoyl, iso-C16) + Glycerol  (cytosol)
   Genes: EC2722950_RS08060 or EC2722950_RS05750
   MetaNetX MNXR80561

28. isoheptadecanoyl-cardiolipin synthase, EC 2.7.8.-
   2 Phosphatidylglycerol (15-methyl-hexadecanoyl, iso-C17) <=> cardiolipin (15-methyl-hexadecanoyl, iso-C17) + Glycerol  (cytosol)
   Genes: EC2722950_RS05750 or EC2722950_RS08060
   MetaNetX MNXR80556

29. Glycerol dehydrogenase, EC 1.1.1.6
   Glycerol + NAD+ => glycerone + H+ + NADH  (cytosol)
   Genes: (WP_000374004.1 or EC2722950_RS04420 or EC2722950_RS22660) or (EC2722950_RS22660 or EC2722950_RS04420 or WP_000374004.1)
   MetaNetX MNXR69172

30. Glycerol Kinase, EC 2.7.1.30
   ATP + Glycerol => ADP + Glycerol 3-phosphate + H+  (cytosol)
   Genes: EC2722950_RS22555 or WP_000136788.1
   Rhea 21647; KEGG R00847; MetaNetX MNXR100348

31. glycerol-3-phosphate acyltransferase (C12:0), EC 2.3.1.15
   Dodecanoyl-ACP (n-C12:0ACP) + Glycerol 3-phosphate => 1-acyl-sn-glycerol 3-phosphate(2-) + acyl carrier protein  (cytosol)
   Genes: (EC2722950_RS23100 or WP_001272796.1) or (EC2722950_RS07340 and EC2722950_RS18085)
   MetaNetX MNXR55513

32. 1-tetradecanoyl-sn-glycerol 3-phosphate O-acyltransferase (n-C12:0), EC 2.3.1.51
   1-acyl-sn-glycerol 3-phosphate(2-) + Dodecanoyl-ACP (n-C12:0ACP) => acyl carrier protein + 1,2-didodecanoyl-sn-glycerol 3-phosphate  (cytosol)
   Genes: EC2722950_RS17865 or WP_000965722.1
   MetaNetX MNXR68311

33. CDP-diacylglycerol synthetase (n-C12:0), EC 2.7.7.41
   CTP + H+ + 1,2-didodecanoyl-sn-glycerol 3-phosphate => CDP-1,2-didodecanoylglycerol + Diphosphate  (cytosol)
   Genes: WP_000922446.1 or EC2722950_RS08785 or EC2722950_RS02170
   MetaNetX MNXR68647

34. CDP-Diacylglycerol pyrophostatase (n-C12:0), EC 3.6.1.26
   CDP-1,2-didodecanoylglycerol + H2O => CMP + 2 H+ + 1,2-didodecanoyl-sn-glycerol 3-phosphate  (cytosol)
   Genes: WP_001326656.1 or EC2722950_RS22505
   MetaNetX MNXR68488

35. Phosphatidylglycerol synthase (n-C12:0), EC 2.7.8.5
   CDP-1,2-didodecanoylglycerol + Glycerol 3-phosphate => CMP + H+ + Phosphatidylglycerophosphate (didodecanoyl, n-C12:0)  (cytosol)
   Genes: EC2722950_RS11725 or EC2722950_RS08780 or WP_001413418.1
   MetaNetX MNXR69692

36. phosphatidylglycerol phosphate phosphatase (n-C14:0), EC 3.1.3.27
   H2O + Phosphatidylglycerophosphate (didodecanoyl, n-C12:0) => Phosphatidylglycerol (didodecanoyl, n-C12:0) + phosphate  (cytosol)
   Genes: (EC2722950_RS03605 or WP_000154044.1) or (EC2722950_RS08230 or WP_001256538.1)
   MetaNetX MNXR69680

37. Phosphatidylserine syntase (n-C12:0), EC 2.7.8.8
   CDP-1,2-didodecanoylglycerol + L-serine => CMP + H+ + phosphatidylserine (didodecanoyl, n-C12:0)  (cytosol)
   Genes: EC2722950_RS15070
   MetaNetX MNXR69812

38. Phosphatidylserine decarboxylase (n-C12:0), EC 4.1.1.65
   H+ + phosphatidylserine (didodecanoyl, n-C12:0) => CO2 + phosphatidylethanolamine (didodecanoyl, n-C12:0)  (cytosol)
   Genes: EC2722950_RS23850
   MetaNetX MNXR84034

39. Lysophospholipase L1 (2-acylglycerophosphotidate, n-C12:0), EC 3.1.1.5
   1-acyl-sn-glycerol 3-phosphate(2-) + H2O => laurate + Glycerol 3-phosphate + H+  (cytosol)
   Genes: EC2722950_RS22040 or WP_000487654.1
   MetaNetX MNXR3269

40. glycerol-3-phosphate acyltransferase (C14:0), EC 2.3.1.15
   Glycerol 3-phosphate + Myristoyl-ACP (n-C14:0ACP) => 1-tetradecanoyl-sn-glycerol 3-phosphate + acyl carrier protein  (cytosol)
   Genes: (EC2722950_RS23100 or WP_001272796.1) or (EC2722950_RS18085 and EC2722950_RS07340)
   MetaNetX MNXR69065

41. 1-tetradecanoyl-sn-glycerol 3-phosphate O-acyltransferase (n-C14:0), EC 2.3.1.51
   1-tetradecanoyl-sn-glycerol 3-phosphate + Myristoyl-ACP (n-C14:0ACP) => acyl carrier protein + 1,2-ditetradecanoyl-sn-glycerol 3-phosphate  (cytosol)
   Genes: WP_000965722.1 or EC2722950_RS17865
   MetaNetX MNXR81582

42. Lysophospholipase L1 (2-acylglycerophosphotidate, n-C14:0), EC 3.1.1.5
   1-tetradecanoyl-sn-glycerol 3-phosphate + H2O => Glycerol 3-phosphate + H+ + tetradecanoate (n-C14:0)  (cytosol)
   Genes: EC2722950_RS22040 or WP_000487654.1
   MetaNetX MNXR3270

43. glycerol-3-phosphate acyltransferase (C14:1), EC 2.3.1.15
   Glycerol 3-phosphate + cis-tetradec-7-enoyl-[acyl-carrier protein] (n-C14:1) => 1-tetradec-7-enoyl-sn-glycerol 3-phosphate + acyl carrier protein  (cytosol)
   Genes: (EC2722950_RS23100 or WP_001272796.1) or (EC2722950_RS07340 and EC2722950_RS18085)
   MetaNetX MNXR69066

44. 1-tetradec-7-enoyl-sn-glycerol 3-phosphate O-acyltransferase (n-C14:1), EC 2.3.1.51
   1-tetradec-7-enoyl-sn-glycerol 3-phosphate + cis-tetradec-7-enoyl-[acyl-carrier protein] (n-C14:1) => acyl carrier protein + 1,2-ditetradec-7-enoyl-sn-glycerol 3-phosphate  (cytosol)
   Genes: WP_000965722.1 or EC2722950_RS17865
   MetaNetX MNXR68313

45. CDP-diacylglycerol synthetase (n-C14:1), EC 2.7.7.41
   CTP + H+ + 1,2-ditetradec-7-enoyl-sn-glycerol 3-phosphate => CDP-1,2-ditetradec-7-enoylglycerol + Diphosphate  (cytosol)
   Genes: EC2722950_RS02170 or EC2722950_RS08785 or WP_000922446.1
   MetaNetX MNXR68649

46. CDP-Diacylglycerol pyrophostatase (n-C14:1), EC 3.6.1.26
   CDP-1,2-ditetradec-7-enoylglycerol + H2O => CMP + 2 H+ + 1,2-ditetradec-7-enoyl-sn-glycerol 3-phosphate  (cytosol)
   Genes: EC2722950_RS22505 or WP_001326656.1
   MetaNetX MNXR68490

47. Phosphatidylglycerol synthase (n-C14:1), EC 2.7.8.5
   CDP-1,2-ditetradec-7-enoylglycerol + Glycerol 3-phosphate => CMP + H+ + Phosphatidylglycerophosphate (ditetradec-7-enoyl, n-C14:1)  (cytosol)
   Genes: WP_001413418.1 or EC2722950_RS08780 or EC2722950_RS11725
   MetaNetX MNXR69694

48. phosphatidylglycerol phosphate phosphatase (n-C14:1), EC 3.1.3.27
   H2O + Phosphatidylglycerophosphate (ditetradec-7-enoyl, n-C14:1) => Phosphatidylglycerol (ditetradec-7-enoyl, n-C14:1) + phosphate  (cytosol)
   Genes: (EC2722950_RS03605 or WP_000154044.1) or (EC2722950_RS08230 or WP_001256538.1)
   MetaNetX MNXR94244

49. Phosphatidylserine syntase (n-C14:1), EC 2.7.8.8
   CDP-1,2-ditetradec-7-enoylglycerol + L-serine => CMP + H+ + phosphatidylserine (ditetradec-7-enoyl, n-C14:1)  (cytosol)
   Genes: EC2722950_RS15070
   MetaNetX MNXR69814

50. Phosphatidylserine decarboxylase (n-C14:1), EC 4.1.1.65
   H+ + phosphatidylserine (ditetradec-7-enoyl, n-C14:1) => CO2 + phosphatidylethanolamine (ditetradec-7-enoyl, n-C14:1)  (cytosol)
   Genes: EC2722950_RS23850
   MetaNetX MNXR94266

51. Lysophospholipase L1 (2-acylglycerophosphotidate, n-C14:1), EC 3.1.1.5
   1-tetradec-7-enoyl-sn-glycerol 3-phosphate + H2O => Glycerol 3-phosphate + H+ + tetradecenoate (n-C14:1)  (cytosol)
   Genes: EC2722950_RS22040 or WP_000487654.1
   MetaNetX MNXR69333

52. glycerol-3-phosphate acyltransferase (C16:0), EC 2.3.1.15
   Glycerol 3-phosphate + Palmitoyl-ACP (n-C16:0ACP) => 1-hexadecanoyl-sn-glycerol 3-phosphate + acyl carrier protein  (cytosol)
   Genes: (EC2722950_RS23100 or WP_001272796.1) or (EC2722950_RS07340 and EC2722950_RS18085)
   MetaNetX MNXR69067

53. palmitoyl-1-acylglycerol-3-phosphate O-acyltransferase, EC 2.3.1.51
   1-hexadecanoyl-sn-glycerol 3-phosphate + Palmitoyl-CoA (n-C16:0CoA) => CoA + 1,2-dihexadecanoyl-sn-glycerol 3-phosphate  (cytosol)
   Genes: EC2722950_RS17865 or WP_000965722.1
   MetaNetX MNXR94332

54. CDP-diacylglycerol synthetase (n-C16:0), EC 2.7.7.41
   CTP + H+ + 1,2-dihexadecanoyl-sn-glycerol 3-phosphate => CDP-1,2-dihexadecanoylglycerol + Diphosphate  (cytosol)
   Genes: EC2722950_RS08785 or WP_000922446.1 or EC2722950_RS02170
   MetaNetX MNXR82153

55. CDP-Diacylglycerol pyrophostatase (n-C16:0), EC 3.6.1.26
   CDP-1,2-dihexadecanoylglycerol + H2O => CMP + 2 H+ + 1,2-dihexadecanoyl-sn-glycerol 3-phosphate  (cytosol)
   Genes: WP_001326656.1 or EC2722950_RS22505
   MetaNetX MNXR81885

56. Phosphatidylglycerol synthase (n-C16:0), EC 2.7.8.5
   CDP-1,2-dihexadecanoylglycerol + Glycerol 3-phosphate => CMP + H+ + Phosphatidylglycerophosphate (dihexadecanoyl, n-C16:0)  (cytosol)
   Genes: EC2722950_RS11725 or EC2722950_RS08780 or WP_001413418.1
   MetaNetX MNXR69695

57. phosphatidylglycerol phosphate phosphatase (n-C16:0), EC 3.1.3.27
   H2O + Phosphatidylglycerophosphate (dihexadecanoyl, n-C16:0) => Phosphatidylglycerol (dihexadecanoyl, n-C16:0) + phosphate  (cytosol)
   Genes: (EC2722950_RS03605 or WP_000154044.1) or (EC2722950_RS08230 or WP_001256538.1)
   MetaNetX MNXR69683

58. Phosphatidylserine syntase (n-C16:0), EC 2.7.8.8
   CDP-1,2-dihexadecanoylglycerol + L-serine => CMP + H+ + phosphatidylserine (dihexadecanoyl, n-C16:0)  (cytosol)
   Genes: EC2722950_RS15070
   MetaNetX MNXR69815

59. Phosphatidylserine decarboxylase (n-C16:0), EC 4.1.1.65
   H+ + phosphatidylserine (dihexadecanoyl, n-C16:0) => CO2 + phosphatidylethanolamine (dihexadecanoyl, n-C16:0)  (cytosol)
   Genes: EC2722950_RS23850
   MetaNetX MNXR69804

60. 1-hexadecanoyl-sn-glycerol 3-phosphate O-acyltransferase (n-C16:0), EC 2.3.1.51
   1-hexadecanoyl-sn-glycerol 3-phosphate + Palmitoyl-ACP (n-C16:0ACP) => acyl carrier protein + 1,2-dihexadecanoyl-sn-glycerol 3-phosphate  (cytosol)
   Genes: EC2722950_RS17865 or WP_000965722.1
   MetaNetX MNXR81583

61. Lysophospholipase L1 (2-acylglycerophosphotidate, n-C16:0), EC 3.1.1.5
   1-hexadecanoyl-sn-glycerol 3-phosphate + H2O => Glycerol 3-phosphate + H+ + Hexadecanoate (n-C16:0)  (cytosol)
   Genes: EC2722950_RS22040 or WP_000487654.1
   MetaNetX MNXR69334

62. glycerol-3-phosphate acyltransferase (C16:1), EC 2.3.1.15
   Glycerol 3-phosphate + cis-hexadec-9-enoyl-[acyl-carrier protein] (n-C16:1) => 1-hexadec-9-enoyl-sn-glycerol 3-phosphate + acyl carrier protein  (cytosol)
   Genes: (WP_001272796.1 or EC2722950_RS23100) or (EC2722950_RS18085 and EC2722950_RS07340)
   MetaNetX MNXR82925

63. 1-hexadec-7-enoyl-sn-glycerol 3-phosphate O-acyltransferase (n-C16:1), EC 2.3.1.51
   1-hexadec-9-enoyl-sn-glycerol 3-phosphate + cis-hexadec-9-enoyl-[acyl-carrier protein] (n-C16:1) => acyl carrier protein + 1,2-dihexadec-9-enoyl-sn-glycerol 3-phosphate  (cytosol)
   Genes: EC2722950_RS17865 or WP_000965722.1
   MetaNetX MNXR81585

64. CDP-diacylglycerol synthetase (n-C16:1), EC 2.7.7.41
   CTP + H+ + 1,2-dihexadec-9-enoyl-sn-glycerol 3-phosphate => CDP-1,2-dihexadec-9-enoylglycerol + Diphosphate  (cytosol)
   Genes: EC2722950_RS02170 or WP_000922446.1 or EC2722950_RS08785
   MetaNetX MNXR68652

65. CDP-Diacylglycerol pyrophostatase (n-C16:1), EC 3.6.1.26
   CDP-1,2-dihexadec-9-enoylglycerol + H2O => CMP + 2 H+ + 1,2-dihexadec-9-enoyl-sn-glycerol 3-phosphate  (cytosol)
   Genes: EC2722950_RS22505 or WP_001326656.1
   MetaNetX MNXR68493

66. Phosphatidylglycerol synthase (n-C16:1), EC 2.7.8.5
   CDP-1,2-dihexadec-9-enoylglycerol + Glycerol 3-phosphate => CMP + H+ + Phosphatidylglycerophosphate (dihexadec-9-enoyl, n-C16:1)  (cytosol)
   Genes: WP_001413418.1 or EC2722950_RS08780 or EC2722950_RS11725
   MetaNetX MNXR69697

67. phosphatidylglycerol phosphate phosphatase (n-C16:1), EC 3.1.3.27
   H2O + Phosphatidylglycerophosphate (dihexadec-9-enoyl, n-C16:1) => Phosphatidylglycerol (dihexadec-9-enoyl, n-C16:1) + phosphate  (cytosol)
   Genes: (EC2722950_RS03605 or WP_000154044.1) or (WP_001256538.1 or EC2722950_RS08230)
   MetaNetX MNXR69685

68. Phosphatidylserine syntase (n-C16:1), EC 2.7.8.8
   CDP-1,2-dihexadec-9-enoylglycerol + L-serine => CMP + H+ + phosphatidylserine (dihexadec-9-enoyl, n-C16:1)  (cytosol)
   Genes: EC2722950_RS15070
   MetaNetX MNXR69816

69. Phosphatidylserine decarboxylase (n-C16:1), EC 4.1.1.65
   H+ + phosphatidylserine (dihexadec-9-enoyl, n-C16:1) => CO2 + phosphatidylethanolamine (dihexadec-9enoyl, n-C16:1)  (cytosol)
   Genes: EC2722950_RS23850
   MetaNetX MNXR84036

70. Lysophospholipase L1 (2-acylglycerophosphotidate, n-C16:1), EC 3.1.1.5
   1-hexadec-9-enoyl-sn-glycerol 3-phosphate + H2O => Glycerol 3-phosphate + H+ + Hexadecenoate (n-C16:1)  (cytosol)
   Genes: WP_000487654.1 or EC2722950_RS22040
   MetaNetX MNXR80380

71. glycerol-3-phosphate acyltransferase (C18:0), EC 2.3.1.15
   Glycerol 3-phosphate + Octadecanoyl-ACP (n-C18:0ACP) => 1-octadecanoyl-sn-glycerol 3-phosphate + acyl carrier protein  (cytosol)
   Genes: (WP_001272796.1 or EC2722950_RS23100) or (EC2722950_RS18085 and EC2722950_RS07340)
   MetaNetX MNXR82926

72. stearoyl-1-acylglycerol-3-phosphate O-acyltransferase, EC 2.3.1.51
   1-octadecanoyl-sn-glycerol 3-phosphate + Stearoyl-CoA (n-C18:0CoA) => CoA + 1,2-dioctadecanoyl-sn-glycerol 3-phosphate  (cytosol)
   Genes: EC2722950_RS17865 or WP_000965722.1
   MetaNetX MNXR94334

73. CDP-diacylglycerol synthetase (n-C18:0), EC 2.7.7.41
   CTP + H+ + 1,2-dioctadecanoyl-sn-glycerol 3-phosphate => CDP-1,2-dioctadecanoylglycerol + Diphosphate  (cytosol)
   Genes: EC2722950_RS02170 or WP_000922446.1 or EC2722950_RS08785
   MetaNetX MNXR82154

74. CDP-Diacylglycerol pyrophostatase (n-C18:0), EC 3.6.1.26
   CDP-1,2-dioctadecanoylglycerol + H2O => CMP + 2 H+ + 1,2-dioctadecanoyl-sn-glycerol 3-phosphate  (cytosol)
   Genes: EC2722950_RS22505 or WP_001326656.1
   MetaNetX MNXR81886

75. Phosphatidylglycerol synthase (n-C18:0), EC 2.7.8.5
   CDP-1,2-dioctadecanoylglycerol + Glycerol 3-phosphate => CMP + H+ + Phosphatidylglycerophosphate (dioctadecanoyl, n-C18:0)  (cytosol)
   Genes: WP_001413418.1 or EC2722950_RS08780 or EC2722950_RS11725
   MetaNetX MNXR69698

76. phosphatidylglycerol phosphate phosphatase (n-C18:0), EC 3.1.3.27
   H2O + Phosphatidylglycerophosphate (dioctadecanoyl, n-C18:0) => Phosphatidylglycerol (dioctadecanoyl, n-C18:0) + phosphate  (cytosol)
   Genes: (WP_000154044.1 or EC2722950_RS03605) or (EC2722950_RS08230 or WP_001256538.1)
   MetaNetX MNXR69686

77. Phosphatidylserine syntase (n-C18:0), EC 2.7.8.8
   CDP-1,2-dioctadecanoylglycerol + L-serine => CMP + H+ + phosphatidylserine (dioctadecanoyl, n-C18:0)  (cytosol)
   Genes: EC2722950_RS15070
   MetaNetX MNXR69817

78. Phosphatidylserine decarboxylase (n-C18:0), EC 4.1.1.65
   H+ + phosphatidylserine (dioctadecanoyl, n-C18:0) => CO2 + phosphatidylethanolamine (dioctadecanoyl, n-C18:0)  (cytosol)
   Genes: EC2722950_RS23850
   MetaNetX MNXR69806

79. 1-octadecanoyl-sn-glycerol 3-phosphate O-acyltransferase (n-C18:0), EC 2.3.1.51
   1-octadecanoyl-sn-glycerol 3-phosphate + Octadecanoyl-ACP (n-C18:0ACP) => acyl carrier protein + 1,2-dioctadecanoyl-sn-glycerol 3-phosphate  (cytosol)
   Genes: WP_000965722.1 or EC2722950_RS17865
   MetaNetX MNXR81586

80. Lysophospholipase L1 (2-acylglycerophosphotidate, n-C18:0), EC 3.1.1.5
   1-octadecanoyl-sn-glycerol 3-phosphate + H2O => Glycerol 3-phosphate + H+ + octadecanoate (n-C18:0)  (cytosol)
   Genes: EC2722950_RS22040 or WP_000487654.1
   MetaNetX MNXR69336

81. glycerol-3-phosphate acyltransferase (C18:1), EC 2.3.1.15
   Glycerol 3-phosphate + cis-octadec-11-enoyl-[acyl-carrier protein] (n-C18:1) => 1-octadec-11-enoyl-sn-glycerol 3-phosphate + acyl carrier protein  (cytosol)
   Genes: (EC2722950_RS23100 or WP_001272796.1) or (EC2722950_RS07340 and EC2722950_RS18085)
   MetaNetX MNXR82928

82. 1-octadec-7-enoyl-sn-glycerol 3-phosphate O-acyltransferase (n-C18:1), EC 2.3.1.51
   1-octadec-11-enoyl-sn-glycerol 3-phosphate + cis-octadec-11-enoyl-[acyl-carrier protein] (n-C18:1) => acyl carrier protein + 1,2-dioctadec-11-enoyl-sn-glycerol 3-phosphate  (cytosol)
   Genes: WP_000965722.1 or EC2722950_RS17865
   MetaNetX MNXR81588

83. CDP-diacylglycerol synthetase (n-C18:1), EC 2.7.7.41
   CTP + H+ + 1,2-dioctadec-11-enoyl-sn-glycerol 3-phosphate => CDP-1,2-dioctadec-11-enoylglycerol + Diphosphate  (cytosol)
   Genes: EC2722950_RS02170 or EC2722950_RS08785 or WP_000922446.1
   MetaNetX MNXR68654

84. CDP-Diacylglycerol pyrophostatase (n-C18:1), EC 3.6.1.26
   CDP-1,2-dioctadec-11-enoylglycerol + H2O => CMP + 2 H+ + 1,2-dioctadec-11-enoyl-sn-glycerol 3-phosphate  (cytosol)
   Genes: EC2722950_RS22505 or WP_001326656.1
   MetaNetX MNXR68495

85. Phosphatidylglycerol synthase (n-C18:1), EC 2.7.8.5
   CDP-1,2-dioctadec-11-enoylglycerol + Glycerol 3-phosphate => CMP + H+ + Phosphatidylglycerophosphate (dioctadec-11-enoyl, n-C18:1)  (cytosol)
   Genes: WP_001413418.1 or EC2722950_RS08780 or EC2722950_RS11725
   MetaNetX MNXR69699

86. phosphatidylglycerol phosphate phosphatase (n-C18:1), EC 3.1.3.27
   H2O + Phosphatidylglycerophosphate (dioctadec-11-enoyl, n-C18:1) => Phosphatidylglycerol (dioctadec-11-enoyl, n-C18:1) + phosphate  (cytosol)
   Genes: (EC2722950_RS03605 or WP_000154044.1) or (WP_001256538.1 or EC2722950_RS08230)
   MetaNetX MNXR69687

87. Phosphatidylserine syntase (n-C18:1), EC 2.7.8.8
   CDP-1,2-dioctadec-11-enoylglycerol + L-serine => CMP + H+ + phosphatidylserine (dioctadec-11-enoyl, n-C18:1)  (cytosol)
   Genes: EC2722950_RS15070
   MetaNetX MNXR69818

88. Phosphatidylserine decarboxylase (n-C18:1), EC 4.1.1.65
   H+ + phosphatidylserine (dioctadec-11-enoyl, n-C18:1) => CO2 + phosphatidylethanolamine (dioctadec-11-enoyl, n-C18:1)  (cytosol)
   Genes: EC2722950_RS23850
   MetaNetX MNXR69807

89. Lysophospholipase L1 (2-acylglycerophosphotidate, n-C18:1), EC 3.1.1.5
   1-octadec-11-enoyl-sn-glycerol 3-phosphate + H2O => Glycerol 3-phosphate + H+ + octadecenoate (n-C18:1)  (cytosol)
   Genes: WP_000487654.1 or EC2722950_RS22040
   MetaNetX MNXR69337

90. anteisopentadecanoyl-glycerol-3-phosphate O-acyltransferase, EC 2.3.1.15
   fa4coa,Anteiso-C15:0 CoA Anteisopentadecanoyl-CoA + Glycerol 3-phosphate + H+ => 1-anteisopentadecanoyl-sn-glycerol 3-phosphate (12-methyl-tetradecanoyl, anteiso-C15) + CoA  (cytosol)
   Genes: (WP_001272796.1 or EC2722950_RS23100) or (EC2722950_RS07340 and EC2722950_RS18085)
   MetaNetX MNXR28666

91. anteisopentadecanoyl-1-acylglycerol-3-phosphate O-acyltransferase, EC 2.3.1.51
   1-anteisopentadecanoyl-sn-glycerol 3-phosphate (12-methyl-tetradecanoyl, anteiso-C15) + fa4coa,Anteiso-C15:0 CoA Anteisopentadecanoyl-CoA => CoA + H+ + 1,2-dianteisopentadecanoyl-sn-glycerol 3-phosphate (12-methyl-tetradecanoyl, anteiso-C15)  (cytosol)
   Genes: EC2722950_RS17865 or WP_000965722.1
   MetaNetX MNXR28675

92. anteisopentadecanoyl-phosphatidate cytidylyltransferase, EC 2.7.7.41
   CTP + H+ + 1,2-dianteisopentadecanoyl-sn-glycerol 3-phosphate (12-methyl-tetradecanoyl, anteiso-C15) => CDP-1,2-dianteisopentadecanoylglycerol (12-methyl-tetradecanoyl, anteiso-C15) + Diphosphate  (cytosol)
   Genes: EC2722950_RS08785 or WP_000922446.1 or EC2722950_RS02170
   MetaNetX MNXR80505

93. anteisopentadecanoyl-CDPdiacylglycerolsn-glycerol-3-phosphate 3-phosphatidyltransferase, EC 2.7.8.5
   CDP-1,2-dianteisopentadecanoylglycerol (12-methyl-tetradecanoyl, anteiso-C15) + Glycerol 3-phosphate => CMP + H+ + Phosphatidylglycerophosphate (12-methyl-tetradecanoyl, anteiso-C15)  (cytosol)
   Genes: EC2722950_RS11725 or EC2722950_RS08780 or WP_001413418.1
   MetaNetX MNXR28720

94. anteisopentadecanoyl-Phosphatidylglycerophosphate phosphohydrolase, EC 3.1.3.27
   H2O + Phosphatidylglycerophosphate (12-methyl-tetradecanoyl, anteiso-C15) => Phosphatidylglycerol (12-methyl-tetradecanoyl, anteiso-C15) + phosphate  (cytosol)
   Genes: (WP_000154044.1 or EC2722950_RS03605) or (EC2722950_RS08230 or WP_001256538.1)
   MetaNetX MNXR28726

95. anteisopentadecanoyl-CDPdiacylglycerol-serine O-phosphatidyltransferase, EC 2.7.8.8
   CDP-1,2-dianteisopentadecanoylglycerol (12-methyl-tetradecanoyl, anteiso-C15) + L-serine => CMP + H+ + Phosphatidylserine (12-methyl-tetradecanoyl, anteiso-C15)  (cytosol)
   Genes: EC2722950_RS15070
   MetaNetX MNXR28687

96. anteisopentadecanoyl-phosphatidylserine decarboxylase, EC 4.1.1.65
   H+ + Phosphatidylserine (12-methyl-tetradecanoyl, anteiso-C15) => CO2 + Phosphatidylethanolamine (12-methyl-tetradecanoyl, anteiso-C15)  (cytosol)
   Genes: EC2722950_RS23850
   MetaNetX MNXR28693

97. anteisoheptadecanoyl-glycerol-3-phosphate O-acyltransferase, EC 2.3.1.15
   fa12coa,Anteiso-C17:0 CoA Anteisoheptadecanoyl-CoA + Glycerol 3-phosphate => 1-anteisoheptadecanoyl-sn-glycerol 3-phosphate (14-methyl-hexadecanoyl, anteiso-C17) + CoA  (cytosol)
   Genes: (WP_001272796.1 or EC2722950_RS23100) or (EC2722950_RS18085 and EC2722950_RS07340)
   MetaNetX MNXR28663

98. anteisoheptadecanoyl-1-acylglycerol-3-phosphate O-acyltransferase, EC 2.3.1.51
   1-anteisoheptadecanoyl-sn-glycerol 3-phosphate (14-methyl-hexadecanoyl, anteiso-C17) + fa12coa,Anteiso-C17:0 CoA Anteisoheptadecanoyl-CoA => CoA + 1,2-dianteisoheptadecanoyl-sn-glycerol 3-phosphate (14-methyl-hexadecanoyl, anteiso-C17)  (cytosol)
   Genes: WP_000965722.1 or EC2722950_RS17865
   MetaNetX MNXR28671

99. anteisoheptadecanoyl-phosphatidate cytidylyltransferase, EC 2.7.7.41
   CTP + H+ + 1,2-dianteisoheptadecanoyl-sn-glycerol 3-phosphate (14-methyl-hexadecanoyl, anteiso-C17) => CDP-1,2-dianteisoheptadecanoylglycerol (14-methyl-hexadecanoyl, anteiso-C17) + Diphosphate  (cytosol)
   Genes: WP_000922446.1 or EC2722950_RS08785 or EC2722950_RS02170
   MetaNetX MNXR80502

100. anteisoheptadecanoyl-CDPdiacylglycerolsn-glycerol-3-phosphate 3-phosphatidyltransferase, EC 2.7.8.5
   CDP-1,2-dianteisoheptadecanoylglycerol (14-methyl-hexadecanoyl, anteiso-C17) + Glycerol 3-phosphate => CMP + H+ + Phosphatidylglycerophosphate (14-methyl-hexadecanoyl, anteiso-C17)  (cytosol)
   Genes: EC2722950_RS11725 or WP_001413418.1 or EC2722950_RS08780
   MetaNetX MNXR28717

101. anteisoheptadecanoyl-Phosphatidylglycerophosphate phosphohydrolase, EC 3.1.3.27
   H2O + Phosphatidylglycerophosphate (14-methyl-hexadecanoyl, anteiso-C17) => Phosphatidylglycerol (14-methyl-hexadecanoyl, anteiso-C17) + phosphate  (cytosol)
   Genes: (WP_000154044.1 or EC2722950_RS03605) or (EC2722950_RS08230 or WP_001256538.1)
   MetaNetX MNXR28723

102. anteisoheptadecanoyl-CDPdiacylglycerol-serine O-phosphatidyltransferase, EC 2.7.8.8
   CDP-1,2-dianteisoheptadecanoylglycerol (14-methyl-hexadecanoyl, anteiso-C17) + L-serine => CMP + H+ + Phosphatidylserine (14-methyl-hexadecanoyl, anteiso-C17)  (cytosol)
   Genes: EC2722950_RS15070
   MetaNetX MNXR28684

103. anteisoheptadecanoyl-phosphatidylserine decarboxylase, EC 4.1.1.65
   H+ + Phosphatidylserine (14-methyl-hexadecanoyl, anteiso-C17) => CO2 + Phosphatidylethanolamine (14-methyl-hexadecanoyl, anteiso-C17)  (cytosol)
   Genes: EC2722950_RS23850
   MetaNetX MNXR28690

Subsystem: Glycerophospholipid metabolism